AGORA2 Salmonella enterica subsp enterica serovar Newport str CVM 35185: Nucleotide salvage pathway
Organism: Salmonella enterica subsp enterica serovar Newport str CVM 35185
4 reactions and 6 genes.

- Adenine + 5-Phospho-alpha-D-ribose 1-diphosphate => AMP + Diphosphate in the cytosol. Adenine Phosphoribosyltransferase (EC 2.4.2.7, 2.4.2.8), encoded by WP_000127350.1 or SEEN185_RS40140.
- Guanine + 5-Phospho-alpha-D-ribose 1-diphosphate => GMP + Diphosphate in the cytosol. Guanine Phosphoribosyltransferase (EC 2.4.2.22, 2.4.2.7, 2.4.2.8), encoded by SEEN185_RS37665 or SEEN185_RS41055.
- Hypoxanthine + 5-Phospho-alpha-D-ribose 1-diphosphate => IMP + Diphosphate in the cytosol. Hypoxanthine Phosphoribosyltransferase (Hypoxanthine) (EC 2.4.2.8), encoded by SEEN185_RS37665.
- 5-Phospho-alpha-D-ribose 1-diphosphate + uracil => Diphosphate + UMP in the cytosol. uracil phosphoribosyltransferase (EC 2.4.2.9), encoded by unknown gene and (WP_000706208.1 or SEEN185_RS43490).

Genes: WP_000127350.1, SEEN185_RS40140, SEEN185_RS37665, SEEN185_RS41055, WP_000706208.1, SEEN185_RS43490